# Vancomycin resistance - Rickettsia rickettsii Hino
KEGG pathway rrn01502
Organism: Rickettsia rickettsii Hino (Prokaryotes > Bacteria > Alphaproteobacteria > Rickettsia)
Genes are placed on KEGG's reference pathway by orthology. The organism may not use every step.
Class: Human Diseases > Drug resistance: antimicrobial

Vancomycin (VCM) is a glycopeptide antibiotic agent that inhibits the synthesis of peptidolgycan in the production of bacterial cell walls. It is active in most Gram-positive bacteria and acts by binding to the D-Ala-D-Ala C-terminus of pentapeptide, thus blocking the addition of subunits to the peptidoglycan backbone. The resistance to VCM was first described among enterococci in the late 1980s in Europe. Subsequently, vancomycin-resistant enteococci (VRE) have been observed in many countries. The genes encoding resistance are carried on plasmids that can tranfer themselves from cell to cell and on tranponsons that can jump from plamids to the chromosome. Up to now, at least six resistance operon types are characterized, namely VanA, VanB, VanC, VanD, VanE and VanG. The VanA and VanB operons are detected on plasmids or in the chromosome, whereas the rest are found in the chromosome. In addition, Streptomyces, which is non-pathogenic, non-glycopeptide-producing actinomycete, also shows high-level resistance to VCM. In Streptomyces, novel genes (vanK and vanJ) are characterized with no counterparts found in the resistance clusters of pathogenic bacteria. The expression of vancomycin resistance pathway is induced by the VanS-VanR two component system, and D-Ala-D-Lac or D-Ala-D-Ser dipsipeptides are formed in place of D-Ala-D-Ala dipeptide. Thus, VCM cannot bind to pentadepsipeptide[D-Lac] or pentadepsipeptide[D-Ser]. The D-Ala-D-Lac variation shows high levels of resistance to VCM, especially in VanA type, wheras the D-Ala-D-Ser variation shows low levels of resistance. The modified pepidoglycan can interact with cross-linking enzymes (PBPs), thus cell wall is successfully formed.

[Genes]
mraY (RPJ_05030): phospho-N-acetylmuramoyl-pentapeptide-transferase [K01000; EC 2.7.8.13]
alr (RPJ_00730): alanine racemase [K01775; EC 5.1.1.1]
ddl (RPJ_01875): D-alanine--D-alanine ligase [K01921; EC 6.3.2.4]
RPJ_05035: UDP-N-acetylmuramoylalanyl-D-glutamyl-2,6-diaminopimelate--D-alanyl-D-alanyl ligase [K01929; EC 6.3.2.10]
murG (RPJ_03135): undecaprenyldiphospho-muramoylpentapeptide beta-N-acetylglucosaminyltransferase [K02563; EC 2.4.1.227]
